D-Glutamine and D-glutamate metabolism in Treponema pallidum subsp. pallidum
Subsystem of 161.90 (emmamglass/PATHGENN), a genome-scale metabolic model of Treponema pallidum subsp. pallidum. It holds 3 reactions and 3 genes.
The model file names no subsystems; reactions are grouped by the subsystem or pathway that their identifiers have in BiGG, VMH, KEGG or MetaCyc, so a group may be only a fragment of its pathway.
Identifiers like tpa:TP_0341 are KEGG genes, often of other species, which seem to stand in for this genome's matching genes.

- L-Alanine + UDP-MurNAc + ATP → ADP + Phosphate + H+ + UDP-N-acetylmuramoyl-L-alanine in the cytosol. UDP-N-acetylmuramate:L-alanine ligase (ADP-forming) (EC 6.3.2.8), encoded by tpa:TP_0341.
- UDP-N-acetylmuramoyl-L-alanine + D-Glutamate + ATP → UDP-N-acetylmuramoyl-L-alanyl-D-glutamate + ADP + Phosphate + H+ in the cytosol. UDP-N-acetylmuramoyl-L-alanine:D-glutamate ligase(ADP-forming) (EC 6.3.2.9), encoded by tpa:TP_0903.
- L-Glutamate ⇌ D-Glutamate in the cytosol. Glutamate Racemase (EC 5.1.1.3), encoded by tpas:TPSea814_000406.